A KEGG organism pathway
Organism: Lactococcus sp. KTH0-1S (Prokaryotes > Bacteria > Bacilli > Lactococcus)
Derived from the reference map by orthology, which does not show that the pathway is active here.
Only part of this genome's gene assignments is listed here.

## Reaction sequence 1 (genes listed for only part of it)
Step 1: 5-Phospho-alpha-D-ribose 1-diphosphate + L-Glutamine => 5-Phosphoribosylamine. 5-Phosphoribosylamine + Diphosphate + L-Glutamate <=> L-Glutamine + 5-Phospho-alpha-D-ribose 1-diphosphate + H2O (R01072, EC 2.4.2.14). Catalysed by amidophosphoribosyltransferase: purF (ACRYLU_07450).
Step 2: 5-Phosphoribosylamine => 5'-Phosphoribosylglycinamide. Reaction R04144.
Step 3: 5'-Phosphoribosylglycinamide => 5'-Phosphoribosyl-N-formylglycinamide. Reaction R04325 or R06974.
Step 4: 5'-Phosphoribosyl-N-formylglycinamide => 2-(Formamido)-N1-(5'-phosphoribosyl)acetamidine. ATP + 5'-Phosphoribosyl-N-formylglycinamide + L-Glutamine + H2O <=> ADP + Orthophosphate + 2-(Formamido)-N1-(5'-phosphoribosyl)acetamidine + L-Glutamate (R04463, EC 6.3.5.3). Catalysed by phosphoribosylformylglycinamidine synthase subunit PurS: purS (ACRYLU_07465); phosphoribosylformylglycinamidine synthase subunit PurQ / glutaminase: purQ (ACRYLU_07460); phosphoribosylformylglycinamidine synthase subunit PurL: purL (ACRYLU_07455).
Step 5: 2-(Formamido)-N1-(5'-phosphoribosyl)acetamidine => Aminoimidazole ribotide. ATP + 2-(Formamido)-N1-(5'-phosphoribosyl)acetamidine <=> ADP + Orthophosphate + Aminoimidazole ribotide (R04208, EC 6.3.3.1). Catalysed by phosphoribosylformylglycinamidine cyclo-ligase: purM (ACRYLU_07430).
Step 6: Aminoimidazole ribotide => 5-Carboxyamino-1-(5-phospho-D-ribosyl)imidazole. ATP + Aminoimidazole ribotide + HCO3- <=> ADP + Orthophosphate + 5-Carboxyamino-1-(5-phospho-D-ribosyl)imidazole (R07404, EC 6.3.4.18). Catalysed by 5-(carboxyamino)imidazole ribonucleotide synthase: purK (ACRYLU_07370).
Step 7: 5-Carboxyamino-1-(5-phospho-D-ribosyl)imidazole <=> 1-(5-Phospho-D-ribosyl)-5-amino-4-imidazolecarboxylate. Reaction R07405.
Step 8: 1-(5-Phospho-D-ribosyl)-5-amino-4-imidazolecarboxylate <=> 1-(5'-Phosphoribosyl)-5-amino-4-(N-succinocarboxamide)-imidazole. ATP + 1-(5-Phospho-D-ribosyl)-5-amino-4-imidazolecarboxylate + L-Aspartate <=> ADP + Orthophosphate + 1-(5'-Phosphoribosyl)-5-amino-4-(N-succinocarboxamide)-imidazole (R04591, EC 6.3.2.6). Catalysed by phosphoribosylaminoimidazole-succinocarboxamide synthase: purC (ACRYLU_07470).
Step 9: 1-(5'-Phosphoribosyl)-5-amino-4-(N-succinocarboxamide)-imidazole <=> 1-(5'-Phosphoribosyl)-5-amino-4-imidazolecarboxamide. 1-(5'-Phosphoribosyl)-5-amino-4-(N-succinocarboxamide)-imidazole <=> Fumarate + 1-(5'-Phosphoribosyl)-5-amino-4-imidazolecarboxamide (R04559, EC 4.3.2.2). Catalysed by adenylosuccinate lyase: purB (ACRYLU_08035).
Step 10: 1-(5'-Phosphoribosyl)-5-amino-4-imidazolecarboxamide => 1-(5'-Phosphoribosyl)-5-formamido-4-imidazolecarboxamide. 10-Formyltetrahydrofolate + 1-(5'-Phosphoribosyl)-5-amino-4-imidazolecarboxamide <=> Tetrahydrofolate + 1-(5'-Phosphoribosyl)-5-formamido-4-imidazolecarboxamide (R04560, EC 2.1.2.3). Catalysed by phosphoribosylaminoimidazolecarboxamide formyltransferase / IMP cyclohydrolase: purH (ACRYLU_07400).
Step 11: 1-(5'-Phosphoribosyl)-5-formamido-4-imidazolecarboxamide <=> IMP. IMP + H2O <=> 1-(5'-Phosphoribosyl)-5-formamido-4-imidazolecarboxamide (R01127, EC 3.5.4.10). Catalysed by phosphoribosylaminoimidazolecarboxamide formyltransferase / IMP cyclohydrolase: purH.

## Further reactions
- Adenosine => Inosine. Adenosine + H2O <=> Inosine + Ammonia (R01560, EC 3.5.4.4). Catalysed by adenosine deaminase: add (ACRYLU_01445).
- Inosine <=> Hypoxanthine. Inosine + Orthophosphate <=> Hypoxanthine + alpha-D-Ribose 1-phosphate (R01863, EC 2.4.2.1). Catalysed by purine-nucleoside phosphorylase: deoD (ACRYLU_04765).
- N6-(1,2-Dicarboxyethyl)-AMP => AMP. N6-(1,2-Dicarboxyethyl)-AMP <=> Fumarate + AMP (R01083, EC 4.3.2.2). Catalysed by adenylosuccinate lyase: purB.
- Xanthosine 5'-phosphate => GMP. ATP + Xanthosine 5'-phosphate + Ammonia <=> AMP + Diphosphate + GMP (R01230, EC 6.3.5.2). Catalysed by GMP synthase (glutamine-hydrolysing): guaA (ACRYLU_07215).
- Xanthosine 5'-phosphate => GMP. ATP + Xanthosine 5'-phosphate + L-Glutamine + H2O <=> AMP + Diphosphate + GMP + L-Glutamate (R01231, EC 6.3.5.2). Catalysed by GMP synthase (glutamine-hydrolysing): guaA.
- Guanosine <=> Guanine. Guanosine + Orthophosphate <=> Guanine + alpha-D-Ribose 1-phosphate (R02147, EC 2.4.2.1). Catalysed by purine-nucleoside phosphorylase: deoD.
- D-Ribose 5-phosphate => 5-Phospho-alpha-D-ribose 1-diphosphate. ATP + D-Ribose 5-phosphate <=> AMP + 5-Phospho-alpha-D-ribose 1-diphosphate (R01049, EC 2.7.6.1). Catalysed by ribose-phosphate pyrophosphokinase: ACRYLU_04185.
- Hypoxanthine => IMP. IMP + Diphosphate <=> Hypoxanthine + 5-Phospho-alpha-D-ribose 1-diphosphate (R01132, EC 2.4.2.8). Catalysed by hypoxanthine phosphoribosyltransferase: hpt (ACRYLU_00105), hpt (ACRYLU_07405).
- Adenine <=> Deoxyadenosine. Deoxyadenosine + Orthophosphate <=> Adenine + 2-Deoxy-D-ribose 1-phosphate (R02557, EC 2.4.2.1). Catalysed by purine-nucleoside phosphorylase: deoD.
- Deoxyadenosine => Deoxyinosine. Deoxyadenosine + H2O <=> Deoxyinosine + Ammonia (R02556, EC 3.5.4.4). Catalysed by adenosine deaminase: add.
- Deoxyinosine <=> Hypoxanthine. Deoxyinosine + Orthophosphate <=> Hypoxanthine + 2-Deoxy-D-ribose 1-phosphate (R02748, EC 2.4.2.1). Catalysed by purine-nucleoside phosphorylase: deoD.
- Adenosine <=> Adenine. Adenosine + Orthophosphate <=> Adenine + alpha-D-Ribose 1-phosphate (R01561, EC 2.4.2.1). Catalysed by purine-nucleoside phosphorylase: deoD.
- Xanthine => Xanthosine 5'-phosphate. Xanthosine 5'-phosphate + Diphosphate <=> Xanthine + 5-Phospho-alpha-D-ribose 1-diphosphate (R02142, EC 2.4.2.8). Catalysed by hypoxanthine phosphoribosyltransferase: hpt.
- Xanthosine <=> Xanthine. Xanthosine + Orthophosphate <=> Xanthine + alpha-D-Ribose 1-phosphate (R02297, EC 2.4.2.1). Catalysed by purine-nucleoside phosphorylase: deoD.
- ADP => dADP. dADP + Thioredoxin disulfide + H2O <=> Thioredoxin + ADP (R02017, EC 1.17.4.1). Catalysed by ribonucleoside-diphosphate reductase alpha chain: nrdE (ACRYLU_04985).
- ATP => dATP. ATP + Formate <=> dATP + CO2 + H2O (R11634, EC 1.1.98.6). Catalysed by ribonucleoside-triphosphate reductase (formate): nrdD (ACRYLU_01350).
- GMP => IMP. IMP + Ammonia + NADP+ <=> GMP + NADPH + H+ (R01134, EC 1.7.1.7). Catalysed by GMP reductase: guaC (ACRYLU_05555).
- Guanine => GMP. GMP + Diphosphate <=> Guanine + 5-Phospho-alpha-D-ribose 1-diphosphate (R01229, EC 2.4.2.8). Catalysed by hypoxanthine phosphoribosyltransferase: hpt.
- GDP => dGDP. dGDP + Thioredoxin disulfide + H2O <=> GDP + Thioredoxin (R02019, EC 1.17.4.1). Catalysed by ribonucleoside-diphosphate reductase alpha chain: nrdE.
- N6-Succino-2-amino-2'-deoxyadenylate => dZMP. N6-Succino-2-amino-2'-deoxyadenylate <=> dZMP + Fumarate (R12851, EC 4.3.2.2). Catalysed by adenylosuccinate lyase: purB.
- Deoxyguanosine <=> Guanine. Deoxyguanosine + Orthophosphate <=> Guanine + 2-Deoxy-D-ribose 1-phosphate (R01969, EC 2.4.2.1). Catalysed by purine-nucleoside phosphorylase: deoD.
- GTP => dGTP. GTP + Formate <=> dGTP + CO2 + H2O (R11633, EC 1.1.98.6). Catalysed by ribonucleoside-triphosphate reductase (formate): nrdD.

Name of this pathway: Purine metabolism - Lactococcus sp. KTH0-1S
KEGG pathway lakt00230
Class: Metabolism > Nucleotide metabolism

## Modules complete in this genome
- De novo purine biosynthesis, PRPP + glutamine => IMP (M00048)
- PRPP biosynthesis, ribose-5P => PRPP (M00005)
